Pathway: Phosphotransferase system (PTS) - Chlamydia trachomatis RC-F(s)/342
KEGG pathway ctfs02060
Organism: Chlamydia trachomatis RC-F(s)/342 (Prokaryotes > Bacteria > Chlamydiota > Chlamydia)
Projected from a reference pathway through KEGG orthologs, so not all of it need apply to this organism.
Class: Environmental Information Processing > Membrane transport

Interactions and regulation (reference wiring, genes placed by orthology):
  Key: -> activation, -| inhibition, => induced expression, =| repressed expression, --- binding, -+- dissociation, ..> indirect effect, -/- lost interaction, ... state change.
  CTRC342_01780 [ptsI] -> CTRC342_01785 [ptsH] (phosphorylation)
  Nitrogen is linked to CTRC342_01535 [ptsN]/CTRC342_01540 [ptsN] (relation type not given)

Genes:
  CTRC342_01780: phosphoenolpyruvate-protein phosphotransferase [K08483; EC 2.7.3.9]
  CTRC342_01785: phosphocarrier protein HPr [K02784]
  CTRC342_01535: PTS-family membrane transport protein IIA component [K02806; EC 2.7.1.-]
  CTRC342_01540: PTS-family membrane transport protein IIA component [K02806; EC 2.7.1.-]
